One subsystem of 39498.0 (lanl/friendlyNets), a genome-scale metabolic model of [Eubacterium] yurii: 5 reactions and 7 genes.
The model file names no subsystems; reactions are grouped by the subsystem or pathway that their identifiers have in BiGG, VMH, KEGG or MetaCyc, so a group may be only a fragment of its pathway.

- Methylisocitrate <-> Pyruvate + Succinate in the cytosol. (2S,3R)-3-hydroxybutane-1,2,3-tricarboxylate pyruvate-lyase (succinate-forming) (EC 4.1.3.30), encoded by SKC54383.1.
- CoA + 2-Oxobutyrate <-> Propionyl-CoA + Formate in the cytosol. propanoyl-CoA:formate C-propanoyltransferase (EC 2.3.1.-, 2.3.1.54), encoded by SKC49140.1.
- Phosphate + Propionyl-CoA <-> Propionyl phosphate + CoA in the cytosol. propanoyl-CoA:phosphate propanoyltransferase (EC 2.3.1.-, 2.3.1.222, 2.3.1.8), encoded by SKC39843.1.
- 2-Oxopropanal + NADPH + H+ <-> Acetol + NADP in the cytosol. aldose reductase (methylglyoxal) (EC 1.1.1.-), encoded by SKC47304.1.
- Propanal + NADH + H+ <-> Optal + NAD in the cytosol. Propane-1,3-diol:NAD+ 1-oxidoreductase (EC 1.1.1.1, 1.1.1.202), encoded by SKC54150.1 or SKC49022.1 or SKC41958.1.

Genes: SKC54383.1, SKC49140.1, SKC39843.1, SKC47304.1, SKC54150.1, SKC49022.1, SKC41958.1

Subsystem: Propanoate metabolism